One subsystem of AGORA2 Helicobacter pylori GAM260Bi, a genome-scale metabolic model of Helicobacter pylori GAM260Bi, version 2.01: 52 reactions and 28 genes.
Reactions are grouped by the subsystem they have in other AGORA2 strains.

- 2,3-cyclic UMP(1-) + H2O → 3-UMP(2-) + H+ in the cytoplasm. 2,3-Cyclic UMP 3-nucleotidohydrolase (EC 3.1.4.16), encoded by HMPREF1417_RS03720 or WP_025448059.1.
- 2,3-Cyclic CMP + H2O → 3-cmp + H+ in the cytoplasm. 2,3-Cyclic CMP 3-nucleotidohydrolase (EC 3.1.4.16), encoded by WP_025448059.1 or HMPREF1417_RS03720.
- 2,3-Cyclic AMP + H2O → 3-AMP(2-) + H+ in the cytoplasm. 2,3-Cyclic AMP 3-nucleotidohydrolase (EC 3.1.4.16), encoded by HMPREF1417_RS03720 or WP_025448059.1.
- 2,3-Cyclic GMP + H2O → 3-GMP + H+ in the cytoplasm. 2,3-Cyclic GMP 3-nucleotidohydrolase (EC 3.1.4.16), encoded by HMPREF1417_RS03720 or WP_025448059.1.
- AMP + ATP ⇌ 2 ADP in the cytoplasm. Adenylate Kinase (EC 2.7.4.3), encoded by 1159045.3.1629_17.peg.
- AMP + triphosphate(5-) ⇌ ADP + Diphosphate in the cytoplasm. adenylate kinase (Inorganic triphosphate) (EC 2.7.4.3), encoded by HMPREF1417_RS07040 or WP_000811249.1.
- AMP + GTP ⇌ ADP + GDP in the cytoplasm. Adentylate Kinase (GTP) (EC 2.7.4.10, 2.7.4.4), encoded by 1159045.3.1629_17.peg.
- Adenosine + ATP → ADP + AMP + H+ in the cytoplasm. Adenosine Kinase (EC 2.7.1.20, 2.7.1.74), encoded by WP_001952963.1 or HMPREF1417_RS02680.
- H2O + adenosine 3,5-bismonophosphate(4-) → AMP + phosphate in the cytoplasm. 3, 5-Bisphosphate Nucleotidase (EC 3.1.3.7, 3.1.3.97), no gene assigned.
- ATP + CMP ⇌ ADP + CDP in the cytoplasm. Cytidylate Kinase (CMP) (EC 2.7.4.14, 2.7.4.25), no gene assigned.
- AMP + CTP ⇌ ADP + CDP in the cytoplasm. adenylate kinase (CTP), encoded by 1159045.3.1629_17.peg.
- ATP + CDP ⇌ ADP + CTP in the cytoplasm. Nucleoside-Diphosphate Kinase (ATP:CDP) (EC 2.7.4.6), encoded by HMPREF1417_RS07330 or WP_000813752.1.
- CTP + H2O + H+ → Ammonium + UTP in the cytoplasm. dCTP deaminase (EC 3.5.4.13), encoded by HMPREF1417_RS09050 or WP_000523107.1.
- ATP + Ammonium + UTP → ADP + CTP + 2 H+ + phosphate in the cytoplasm. CTP Synthase (NH3) (EC 6.3.4.2), encoded by HMPREF1417_RS06325.
- ATP + UDP ⇌ ADP + UTP in the cytoplasm. Nucleoside-Diphosphate Kinase (ATP:UDP) (EC 2.7.4.6), encoded by 1159045.3.501_16.peg.
- AMP + UTP ⇌ ADP + UDP in the cytoplasm. Uridine triphosphate:AMP phosphotransferase (EC 2.7.4.10), encoded by 1159045.3.1629_17.peg.
- CDP + Reduced thioredoxin → dCDP + H2O + Oxidized thioredoxin in the cytoplasm. Ribonucleoside-Diphosphate Reductase (CDP) (EC 1.17.4.1), encoded by HMPREF1417_RS09000 or HMPREF1417_RS08215.
- AMP + dCTP ⇌ ADP + dCDP in the cytoplasm. adenylate kinase (dCTP), encoded by 1159045.3.1629_17.peg.
- ATP + dCDP ⇌ ADP + dCTP in the cytoplasm. Nucleoside-Diphosphate Kinase (ATP:dCDP) (EC 2.7.4.6), encoded by HMPREF1417_RS07330 or WP_000813752.1.
- dCTP + H2O + H+ → dUTP + Ammonium in the cytoplasm. dCTP deaminase (EC 3.5.4.13), encoded by HMPREF1417_RS09050 or WP_000523107.1.
- AMP + dUTP ⇌ ADP + dUDP in the cytoplasm. adenylate kinase (dUTP), encoded by 1159045.3.1629_17.peg.
- ATP + dUDP ⇌ ADP + dUTP in the cytoplasm. Nucleoside-Diphosphate Kinase (ATP:dUDP) (EC 2.7.4.6), encoded by HMPREF1417_RS07330 or WP_000813752.1.
- ATP + dUMP ⇌ ADP + dUDP in the cytoplasm. ATP:dUMP Phosphotransferase (EC 3.2.1.18), encoded by HMPREF1417_RS06210 or WP_001953433.1 or WP_001953140.1.
- ATP + dGMP ⇌ ADP + dGDP in the cytoplasm. Deoxyguanylate Kinase (dGMP:ATP) (EC 2.7.4.12, 2.7.4.13, 2.7.4.8), encoded by WP_001953433.1 or HMPREF1417_RS06210 or WP_001953433.1 or HMPREF1417_RS06210.
- AMP + dGTP ⇌ ADP + dGDP in the cytoplasm. adenylate kinase (dGTP), encoded by 1159045.3.1629_17.peg.
- ATP + dGDP ⇌ ADP + dGTP in the cytoplasm. Nucleoside-Diphosphate Kinase (ATP:dGDP) (EC 2.7.4.6), encoded by HMPREF1417_RS07330 or WP_000813752.1.
- Deoxyuridine + phosphate ⇌ 2-Deoxy-D-ribose 1-phosphate + uracil in the cytoplasm. Deoxyuridine Phosphorylase (EC 2.4.2.1, 2.4.2.2, 2.4.2.3, 2.4.2.4), encoded by HMPREF1417_RS05705 or WP_000922971.1 or WP_001953370.1.
- ATP + GDP ⇌ ADP + GTP in the cytoplasm. Nucleoside-Diphosphate Kinase (ATP:GDP) (EC 2.7.4.6), encoded by HMPREF1417_RS07330 or WP_000813752.1.
- ATP + dIDP ⇌ ADP + dITP(4-) in the cytoplasm. Nucleoside-Diphosphate Kinase (ATP:DIDP) (EC 2.7.4.6), encoded by WP_000813752.1.
- ATP + IDP(3-) ⇌ ADP + ITP(3-) in the cytoplasm. Nucleoside-Diphosphate Kinase (ATP:IDP) (EC 2.7.4.6), encoded by HMPREF1417_RS07330 or WP_000813752.1.
- ATP + Nucleoside phosphate ⇌ ADP + Nucleoside diphosphate in the cytoplasm. ATP:nucleoside-phosphate phosphotransferase, encoded by HMPREF1417_RS06210 or WP_001953433.1.
- H2O + Guanosine 3,5-bis(diphosphate) → GDP + Diphosphate in the cytoplasm. guanosine-3,5-bis(diphosphate) 3-diphosphatase (EC 3.1.7.2), encoded by HMPREF1417_RS10440.
- Adenosine + phosphate ⇌ Adenine + alpha-D-Ribose 1-phosphate in the cytoplasm. Purine-Nucleoside Phosphorylase (Adenosine) (EC 2.4.2.1), encoded by HMPREF1417_RS05705 or WP_001953370.1 or WP_000922971.1.
- phosphate + xanthosine ⇌ alpha-D-Ribose 1-phosphate + Xanthine in the cytoplasm. Purine-Nucleoside Phosphorylase (Xanthosine) (EC 2.4.2.-, 2.4.2.1), encoded by HMPREF1417_RS05705 or WP_000922971.1 or WP_001953370.1.
- ADP + Reduced thioredoxin → dADP + H2O + Oxidized thioredoxin in the cytoplasm. Ribonucleoside-Diphosphate Reductase (ADP) (EC 1.17.4.1), encoded by HMPREF1417_RS09000 or HMPREF1417_RS08215.
- AMP + dATP ⇌ ADP + dADP in the cytoplasm. adenylate kinase (dATP), encoded by 1159045.3.1629_17.peg.
- dATP + GMP ⇌ dADP + GDP in the cytoplasm. guanylate kinase (GMPdATP) (EC 2.7.4.8), encoded by HMPREF1417_RS06210 or WP_001953433.1.
- ATP + dADP ⇌ ADP + dATP in the cytoplasm. Nucleoside-Diphosphate Kinase (ATP:dADP) (EC 2.7.4.6), encoded by HMPREF1417_RS07330 or WP_000813752.1.
- ATP + dAMP(2-) ⇌ ADP + dADP in the cytoplasm. ATP:AMP Phosphotransferase Ec:2.7.4.11, encoded by HMPREF1417_RS07040 or WP_000811249.1.
- GDP + Reduced thioredoxin → dGDP + H2O + Oxidized thioredoxin in the cytoplasm. Ribonucleoside-Diphosphate Reductase (GDP) (EC 1.17.4.1), encoded by HMPREF1417_RS09000 or HMPREF1417_RS08215.
- Reduced thioredoxin + UDP → dUDP + H2O + Oxidized thioredoxin in the cytoplasm. Ribonucleoside-Diphosphate Reductase (UDP) (EC 1.17.4.1), encoded by HMPREF1417_RS09000 or HMPREF1417_RS08215.
- ATP + H+ + sulfate → 5-adenylyl sulfate(2-) + Diphosphate in the cytoplasm. Sulfate Adenylyltransferase (EC 2.7.7.4), encoded by 1159045.3.62_11.peg.
- dUMP + 5,10-Methylenetetrahydrofolate → 7,8-Dihydrofolate + dTMP in the cytoplasm. Thymidylate Synthase (EC 2.1.1.45), no gene assigned.
- ATP + dTMP → ADP + dTDP in the cytoplasm. DTMP Kinase (EC 2.7.4.12, 2.7.4.13, 2.7.4.9), encoded by HMPREF1417_RS04070 or WP_001953140.1.
- AMP + dTTP ⇌ ADP + dTDP in the cytoplasm. adenylate kinase (dTTP), encoded by 1159045.3.1629_17.peg.
- ATP + dTDP ⇌ ADP + dTTP in the cytoplasm. Nucleoside-Diphosphate Kinase (ATP:dTDP) (EC 2.7.4.6), encoded by HMPREF1417_RS07330 or WP_000813752.1.
- ATP + UMP ⇌ ADP + UDP in the cytoplasm. UMP Kinase (EC 2.7.4.14, 2.7.4.22, 2.7.4.4), encoded by HMPREF1417_RS07040 or WP_000811249.1 or WP_001953433.1 or HMPREF1417_RS06210.
- L-aspartate + GTP + IMP → N6-(1,2-Dicarboxyethyl)-AMP + GDP + 2 H+ + phosphate in the cytoplasm. Adenylosuccinate Synthase (EC 6.3.4.4), encoded by 1159045.3.1561.peg.
- ATP + GMP ⇌ ADP + GDP in the cytoplasm. Guanylate Kinase (GMP:ATP) (EC 2.7.4.8), encoded by WP_001953433.1 or HMPREF1417_RS06210 or HMPREF1417_RS06210 or WP_001953433.1.
- GMP + 2 H+ + NADPH → IMP + NADP+ + Ammonium in the cytoplasm. GMP Reductase (EC 1.7.1.7), encoded by 1159045.3.706.peg.
- H2O + IMP + NAD+ → H+ + NADH + Xanthosine 5-phosphate in the cytoplasm. IMP Dehydrogenase (EC 1.1.1.205), encoded by 1159045.3.191_19.peg.
- ATP + L-glutamine + H2O + Xanthosine 5-phosphate → AMP + L-glutamate + GMP + 2 H+ + Diphosphate in the cytoplasm. GMP Synthase (EC 6.3.5.2), encoded by 1159045.3.44_17.peg.

Genes: HMPREF1417_RS03720, WP_025448059.1, 1159045.3.1629_17.peg, HMPREF1417_RS07040, WP_000811249.1, WP_001952963.1, HMPREF1417_RS02680, 1159045.3.1561.peg, HMPREF1417_RS06325, HMPREF1417_RS09050, WP_000523107.1, WP_001953433.1, HMPREF1417_RS06210, HMPREF1417_RS04070, WP_001953140.1, HMPREF1417_RS05705, WP_000922971.1, WP_001953370.1, 1159045.3.706.peg, 1159045.3.44_17.peg, 1159045.3.191_19.peg, HMPREF1417_RS07330, WP_000813752.1, 1159045.3.501_16.peg, HMPREF1417_RS10440, HMPREF1417_RS09000, HMPREF1417_RS08215, 1159045.3.62_11.peg

Subsystem: Nucleotide interconversion